Leuconostoc_mesenteroides_subsp_cremoris_ATCC_19254 (opencobra/cobratoolbox): Alanine and aspartate metabolism
Organism: Leuconostoc mesenteroides
9 reactions and 14 genes.

1. alanine racemase, EC 5.1.1.1
   L-alanine <=> D-alanine  (cytosol)
   Genes: 586220.3.peg.1274 or 586220.3.peg.1399 and (586220.3.peg.793 or 586220.3.peg.794 or 586220.3.peg.795)

2. D-alanine--D-alanine ligase (EC 6.3.2.4)
   ATP + 2 D-alanine => proton + hydrogenphosphate + ADP + D-Alanyl-D-alanine  (cytosol)
   Genes: 586220.3.peg.1472

3. argininosuccinate lyase, EC 4.3.2.1
   N(omega)-(L-Arginino)succinate <=> Fumarate + L-argininium(1+)  (cytosol)
   Genes: 586220.3.peg.234 or 586220.3.peg.278

4. argininosuccinate synthase, reversible
   ATP + L-aspartate(1-) + L-citrulline <=> proton + AMP + Diphosphate + N(omega)-(L-Arginino)succinate  (cytosol)
   Genes: 586220.3.peg.279

5. asparagine synthase (glutamine-hydrolysing), EC 6.3.5.4
   Water + ATP + L-glutamine + L-aspartate(1-) => proton + AMP + Diphosphate + L-glutamate(1-) + L-asparagine  (cytosol)

6. L-Asparagine amidohydrolase Alanine and aspartate metabolism / Cyanoamino acid metabolism / Nitrogen metabolism EC:3.5.1.1 EC:3.5.1.38
   Water + L-asparagine => Ammonium + L-aspartate(1-)  (cytosol)
   Genes: 586220.3.peg.915

7. asparagine synthetase, EC 6.3.1.1, 6.3.5.4
   ATP + Ammonium + L-aspartate(1-) => proton + AMP + Diphosphate + L-asparagine  (cytosol)

8. L-aspartase, EC 4.3.1.1
   L-aspartate(1-) => Ammonium + Fumarate  (cytosol)
   Genes: 586220.3.peg.1632 or 586220.3.peg.913

9. aspartate transaminase, EC 2.6.1.1
   2-Oxoglutarate + L-aspartate(1-) <=> L-glutamate(1-) + Oxaloacetate  (cytosol)
   Genes: 586220.3.peg.221 or 586220.3.peg.226